Model Exported from COBRA Toolbox (emilpaulitz/PCM), a genome-scale metabolic model of an organism or community that the file does not name: subsystems with one or two reactions (part 1 of 3)

MetaCyc:L-glutamate biosynthesis V
- alpha-Ketoglutarate, 2-Oxoglutarate + Glutamine + 2 H+, proton + 2 Reduced ferredoxin => 2 Glutamate + 2 Oxidized ferredoxin in the chloroplast. L-glutamate:ferredoxin oxidoreductase (transaminating) (EC 1.4.7.1), encoded by LOC117843736 or LOC117848374 or lcl_NC_048264.1_prot_XP_034580309.1_4758 or lcl_NC_048267.1_prot_XP_034596602.1_3114.

MetaCyc:ammonia assimilation cycle II
- alpha-Ketoglutarate, 2-Oxoglutarate + Glutamine + 2 H+, proton + 2 Reduced ferredoxin => 2 Glutamate + 2 Oxidized ferredoxin in the chloroplast. L-glutamate:ferredoxin oxidoreductase (transaminating) (EC 1.4.7.1), encoded by LOC117843736 or LOC117848374 or lcl_NC_048264.1_prot_XP_034580309.1_4758 or lcl_NC_048267.1_prot_XP_034596602.1_3114.
- Adenosine 5-triphosphate + Ammonia + Glutamate => Adenosine 5-diphosphate + Orthophosphate + Glutamine + H+, proton in the chloroplast. Gln synthetase (EC 6.3.1.2), encoded by LOC117850814 or lcl_NC_048263.1_prot_XP_034572632.1_3637 or lcl_NC_048265.1_prot_XP_034588583.1_304 or lcl_NC_048271.1_prot_XP_034573834.1_1242 or lcl_NC_048271.1_prot_XP_034577227.1_5485.

MetaCyc:glutamate-glutamine shuttle
- alpha-Ketoglutarate, 2-Oxoglutarate + Glutamine + 2 H+, proton + 2 Reduced ferredoxin => 2 Glutamate + 2 Oxidized ferredoxin in the chloroplast. L-glutamate:ferredoxin oxidoreductase (transaminating) (EC 1.4.7.1), encoded by LOC117843736 or LOC117848374 or lcl_NC_048264.1_prot_XP_034580309.1_4758 or lcl_NC_048267.1_prot_XP_034596602.1_3114.
- Adenosine 5-triphosphate + Ammonia + Glutamate => Adenosine 5-diphosphate + Orthophosphate + Glutamine + H+, proton in the chloroplast. Gln synthetase (EC 6.3.1.2), encoded by LOC117850814 or lcl_NC_048263.1_prot_XP_034572632.1_3637 or lcl_NC_048265.1_prot_XP_034588583.1_304 or lcl_NC_048271.1_prot_XP_034573834.1_1242 or lcl_NC_048271.1_prot_XP_034577227.1_5485.

MetaCyc:L-glutamate biosynthesis IV
- NADH + alpha-Ketoglutarate, 2-Oxoglutarate + Glutamine + H+, proton => NAD+ + 2 Glutamate in the chloroplast. L-glutamate:NAD+ oxidoreductase (transaminating) (EC 1.4.1.14), encoded by lcl_NC_048267.1_prot_XP_034596602.1_3114.

MetaCyc:ammonia assimilation cycle I
- NADH + alpha-Ketoglutarate, 2-Oxoglutarate + Glutamine + H+, proton => NAD+ + 2 Glutamate in the chloroplast. L-glutamate:NAD+ oxidoreductase (transaminating) (EC 1.4.1.14), encoded by lcl_NC_048267.1_prot_XP_034596602.1_3114.
- Adenosine 5-triphosphate + Ammonia + Glutamate => Adenosine 5-diphosphate + Orthophosphate + Glutamine + H+, proton in the chloroplast. Gln synthetase (EC 6.3.1.2), encoded by LOC117850814 or lcl_NC_048263.1_prot_XP_034572632.1_3637 or lcl_NC_048265.1_prot_XP_034588583.1_304 or lcl_NC_048271.1_prot_XP_034573834.1_1242 or lcl_NC_048271.1_prot_XP_034577227.1_5485.

MetaCyc:glutathione-peroxide redox reactions
- NADPH + H+, proton + Glutathione disulfide => NADP+ + 2 Glutathione in the chloroplast. glutathione:NADP+ oxidoreductase (EC 1.8.1.7), encoded by LOC117838415 or LOC117838509.
- Hydrogen peroxide + 2 Glutathione => 2 H2O, water + Glutathione disulfide in the chloroplast. glutathione:hydrogen-peroxide oxidoreductase (EC 1.11.1.9), encoded by lcl_NC_048266.1_prot_XP_034591434.1_534. Imported from aragem model, gpr from Uniprot

MetaCyc:UTP and CTP de novo biosynthesis
- Adenosine 5-triphosphate + Uridine 5-phosphate <=> Adenosine 5-diphosphate + Uridine diphosphate in the chloroplast. ATP:UMP phosphotransferase (EC 2.7.4.14, 2.7.4.22), encoded by LOC117852366.
- Adenosine 5-triphosphate + Uridine diphosphate => Adenosine 5-diphosphate + Uridine triphosphate in the chloroplast. ATP:UDP phosphotransferase (EC 2.7.4.6), encoded by LOC117841400 or LOC117850937 or lcl_NC_048263.1_prot_XP_034577651.1_3463.

MetaCyc:glycine degradation
- Serine => Ammonia + Pyruvate in the chloroplast. L-serine ammonia-lyase (EC 4.3.1.19, 4.3.1.17), encoded by LOC117840735.

MetaCyc:ethanol degradation II
- Adenosine 5-triphosphate + CoA + Acetate => Diphosphate, Pyrophosphate + Adenosine 5-monophosphate + [FA0705] CoA 2:0 [Acetyl coenzyme A] in the chloroplast. Acetate:CoA ligase (AMP-forming) (EC 6.2.1.1), encoded by LOC117863378 or lcl_NC_048263.1_prot_XP_034590640.1_2049 or lcl_NC_048269.1_prot_XP_034602941.1_989.

MetaCyc:L-glutamine degradation I
- H2O, water + Glutamine => Ammonia + Glutamate in the chloroplast. L-glutamine amidohydrolase (EC 1.4.7.1, 2.6.1.85, 6.3.4.2, 6.3.5.5), encoded by LOC117835130 or LOC117843736 or LOC117848374 or LOC117852983 or LOC117859016 or lcl_NC_048264.1_prot_XP_034580309.1_4758 or lcl_NC_048267.1_prot_XP_034596602.1_3114.

MetaCyc:L-alanine biosynthesis II
- alpha-Ketoglutarate, 2-Oxoglutarate + L-Alanine <=> Pyruvate + Glutamate in the chloroplast. L-alanine:2-oxoglutarate aminotransferase (EC 2.6.1.2), encoded by lcl_NC_048264.1_prot_XP_034581798.1_67.

MetaCyc:L-alanine degradation II (to D-lactate)
- alpha-Ketoglutarate, 2-Oxoglutarate + L-Alanine <=> Pyruvate + Glutamate in the chloroplast. L-alanine:2-oxoglutarate aminotransferase (EC 2.6.1.2), encoded by lcl_NC_048264.1_prot_XP_034581798.1_67.
- H2O, water + NAD+ + Glutamate <=> NADH + Ammonia + alpha-Ketoglutarate, 2-Oxoglutarate + H+, proton in the chloroplast. L-glutamate:NAD+ oxidoreductase (deaminating) (EC 1.4.1.14, 1.4.1.2, 1.4.1.3), encoded by lcl_NC_048267.1_prot_XP_034596602.1_3114. Imported from aragem model, gpr from Uniprot

MetaCyc:L-alanine degradation III
- alpha-Ketoglutarate, 2-Oxoglutarate + L-Alanine <=> Pyruvate + Glutamate in the chloroplast. L-alanine:2-oxoglutarate aminotransferase (EC 2.6.1.2), encoded by lcl_NC_048264.1_prot_XP_034581798.1_67.

MetaCyc:reactive oxygen species degradation
- 2 H+, proton + 2 Superoxide <=> O2, oxygen + Hydrogen peroxide in the chloroplast. superoxide:superoxide oxidoreductase (EC 1.15.1.1), encoded by LOC117854168 or LOC117860655.
- Hydrogen peroxide + 2 Glutathione => 2 H2O, water + Glutathione disulfide in the chloroplast. glutathione:hydrogen-peroxide oxidoreductase (EC 1.11.1.9), encoded by lcl_NC_048266.1_prot_XP_034591434.1_534. Imported from aragem model, gpr from Uniprot

MetaCyc:superoxide radicals degradation
- 2 H+, proton + 2 Superoxide <=> O2, oxygen + Hydrogen peroxide in the chloroplast. superoxide:superoxide oxidoreductase (EC 1.15.1.1), encoded by LOC117854168 or LOC117860655.

MetaCyc:malate-oxaloacetate shuttle I
- NAD+ + Malate <=> NADH + Oxaloacetate + H+, proton in the chloroplast. (S)-malate:NAD+ oxidoreductase (EC 1.1.1.37), encoded by LOC117842850 or LOC117848209 or LOC117860179.

MetaCyc:malate-oxaloacetate shuttle II
- NAD+ + Malate <=> NADH + Oxaloacetate + H+, proton in the chloroplast. (S)-malate:NAD+ oxidoreductase (EC 1.1.1.37), encoded by LOC117842850 or LOC117848209 or LOC117860179.
- NADP+ + Malate <=> NADPH + Oxaloacetate + H+, proton in the chloroplast. (S)-malate:NADP+ oxidoreductase (EC 1.1.1.82), encoded by LOC117842197 or LOC117859844 or lcl_NC_048268.1_prot_XP_034598914.1_2780.

MetaCyc:L-aspartate biosynthesis
- alpha-Ketoglutarate, 2-Oxoglutarate + Aspartate <=> Glutamate + Oxaloacetate in the chloroplast. L-Aspartate:2-oxoglutarate aminotransferase (EC 2.6.1.1), encoded by LOC117841403 or LOC117851002 or lcl_NC_048263.1_prot_XP_034577649.1_4085.

MetaCyc:L-aspartate degradation I
- alpha-Ketoglutarate, 2-Oxoglutarate + Aspartate <=> Glutamate + Oxaloacetate in the chloroplast. L-Aspartate:2-oxoglutarate aminotransferase (EC 2.6.1.1), encoded by LOC117841403 or LOC117851002 or lcl_NC_048263.1_prot_XP_034577649.1_4085.

MetaCyc:L-homoserine biosynthesis
- Adenosine 5-triphosphate + Aspartate => Adenosine 5-diphosphate + Aspartyl-4-phosphate in the chloroplast. ATP:L-aspartate 4-phosphotransferase (EC 2.7.2.4), encoded by LOC117843564 or LOC117846378 or LOC117860486 or lcl_NC_048264.1_prot_XP_034583420.1_1228 or lcl_NC_048271.1_prot_XP_034574351.1_111.
- NADP+ + Orthophosphate + Aspartate 4-semialdehyde <=> NADPH + H+, proton + Aspartyl-4-phosphate in the chloroplast. L-Aspartate-4-semialdehyde:NADP+ oxidoreductase (phosphorylating) (EC 1.2.1.11), no gene assigned.

MetaCyc:CMP phosphorylation
- Adenosine 5-triphosphate + Cytidine 5-monophosphate <=> Adenosine 5-diphosphate + CDP in the chloroplast. ATP:CMP phosphotransferase (EC 2.7.4.14, 2.7.4.25), no gene assigned. Imported from aragem model, gpr from Uniprot
- Adenosine 5-triphosphate + CDP => Adenosine 5-diphosphate + Cytidine triphosphate in the chloroplast. ATP:CDP phosphotransferase (EC 2.7.4.6), encoded by LOC117841400 or LOC117850937 or lcl_NC_048263.1_prot_XP_034577651.1_3463.

MetaCyc:glycerol-3-phosphate shuttle
- NADH + H+, proton + Dihydroxyacetone phosphate => NAD+ + sn-Glycerol 3-phosphate in the chloroplast. sn-Glycerol-3-phosphate:NAD+ 2-oxidoreductase (EC 1.1.1.8), encoded by LOC117843258 or lcl_NC_048264.1_prot_XP_034579721.1_993.

MetaCyc:glutathione biosynthesis
- Adenosine 5-triphosphate + Glutamate + Cysteine => Adenosine 5-diphosphate + Orthophosphate + gamma-L-Glutamyl-L-cysteine in the chloroplast. L-glutamate:L-cysteine gamma-ligase (ADP-forming) (EC 6.3.2.2), encoded by LOC117850004 or lcl_NC_048265.1_prot_XP_034587662.1_577.
- Adenosine 5-triphosphate + Glycine + gamma-L-Glutamyl-L-cysteine => Adenosine 5-diphosphate + Orthophosphate + Glutathione + 2 H+, proton in the chloroplast. gamma-L-glutamyl-L-cysteine:glycine ligase (ADP-forming) (EC 6.3.2.3), no gene assigned. Imported from aragem model, gpr from Uniprot

MetaCyc:L-cysteine biosynthesis I
- Hydrosulfide + O-Acetyl-L-serine => Acetate + Cysteine in the chloroplast. O3-acetyl-L-serine:hydrogen-sulfide 2-amino-2-carboxyethyltransferase; (EC 2.5.1.47), encoded by LOC117857348 or LOC117857935 or lcl_NC_048267.1_prot_XP_034596753.1_720.

MetaCyc:beta-alanine biosynthesis II
- NAD+ + 3-Hydroxypropanoate <=> NADH + H+, proton + 3-Oxopropanoate in the chloroplast. 3-hydroxypropanoate:NAD+ oxidoreductase (EC 1.1.1.59), no gene assigned. Evidence and GPR from Uniprot or BRENDA
- Adenosine 5-triphosphate + CoA + 4 H+, proton + Propanoate => Diphosphate, Pyrophosphate + Adenosine 5-monophosphate + Propanoyl-CoA in the chloroplast. Propanoate:CoA ligase (AMP-forming) (EC 6.2.1.1), encoded by LOC117863378 or lcl_NC_048263.1_prot_XP_034590640.1_2049 or lcl_NC_048269.1_prot_XP_034602941.1_989.

MetaCyc:adenosine deoxyribonucleotides de novo biosynthesis I
- Adenosine 5-triphosphate + dADP => Adenosine 5-diphosphate + dATP in the chloroplast. ATP:dADP phosphotransferase (EC 2.7.4.6), encoded by LOC117841400 or LOC117850937 or lcl_NC_048263.1_prot_XP_034577651.1_3463.

MetaCyc:purine deoxyribonucleosides salvage
- Adenosine 5-triphosphate + dADP => Adenosine 5-diphosphate + dATP in the chloroplast. ATP:dADP phosphotransferase (EC 2.7.4.6), encoded by LOC117841400 or LOC117850937 or lcl_NC_048263.1_prot_XP_034577651.1_3463.
- Adenosine 5-triphosphate + H+, proton + dGDP => Adenosine 5-diphosphate + dGTP in the chloroplast. ATP:dGDP phosphotransferase (EC 2.7.4.6), encoded by LOC117841400 or LOC117850937 or lcl_NC_048263.1_prot_XP_034577651.1_3463.

MetaCyc:photosynthesis light reactions I (plastocyanin)
- NADP+ + H+, proton + 2 Reduced ferredoxin <=> NADPH + 2 Oxidized ferredoxin in the chloroplast. Ferredoxin:NADP+ oxidoreductase (EC 1.18.1.2), encoded by (lcl_NC_048263.1_prot_XP_034587516.1_35 or lcl_NC_048263.1_prot_XP_034599093.1_2534) and (lcl_NC_048263.1_prot_XP_034587516.1_35 or lcl_NC_048263.1_prot_XP_034599093.1_2534).

MetaCyc:L-phenylalanine biosynthesis III (cytosolic, plants)
- H+, proton + Prephenate <=> H2O, water + CO2, carbon dioxide + Phenylpyruvate in the chloroplast. prephenate hydro-lyase (decarboxylating; phenylpyruvate-forming) (EC 4.2.1.91, 4.2.1.51), encoded by LOC117836772 or LOC117865254.

MetaCyc:L-citrulline degradation
- Adenosine 5-triphosphate + Carbamate <=> Adenosine 5-diphosphate + H+, proton + Carbamoyl phosphate in the chloroplast. ATP:carbamate phosphotransferase (EC 6.3.5.5), encoded by LOC117835130 or LOC117859016 or lcl_NC_048267.1_prot_XP_034598072.1_2379.
- L-Ornithine + Carbamoyl phosphate <=> Orthophosphate + L-Citrulline in the chloroplast. Carbamoyl-phosphate:L-ornithine carbamoyltransferase (EC 2.1.3.3), encoded by LOC117834744.

MetaCyc:L-threonine biosynthesis
- Adenosine 5-triphosphate + Homoserine => Adenosine 5-diphosphate + H+, proton + O-Phosphohomoserine in the chloroplast. H-Ser kinase (EC 2.7.1.39), encoded by LOC117841693.
- H2O, water + O-Phosphohomoserine => Orthophosphate + L-Threonine in the chloroplast. O-phospho-L-homoserine phosphate-lyase (adding water;L-threonine-forming) (EC 4.2.3.1), encoded by LOC117848513 or LOC117859025.

MetaCyc:3-dehydroquinate biosynthesis I
- H2O, water + Phosphoenolpyruvate + Erythrose 4-phosphate <=> Orthophosphate + 3-Deoxy-D-arabino-heptulosonate-7-phosphate in the chloroplast. Phosphoenolpyruvate:D-erythrose-4-phosphate C-(1-carboxyvinyl)transferase (phosphate hydrolysing, 2-carboxy-2-oxoethyl-forming) (EC 2.5.1.54), encoded by LOC117839542 or LOC117844786 or LOC117861454 or lcl_NC_048264.1_prot_XP_034581468.1_4485 or lcl_NC_048268.1_prot_XP_034600912.1_2072 or lcl_NC_048271.1_prot_XP_034575787.1_4257.
- 3-Deoxy-D-arabino-heptulosonate-7-phosphate => Orthophosphate + 3-Dehydroquinate in the chloroplast. 2-Dehydro-3-deoxy-D-arabino-heptonate 7-phosphate phosphate-lyase (cyclyzing) (EC 4.2.3.4), encoded by LOC117845207 or lcl_NC_048264.1_prot_XP_034582058.1_3321.

MetaCyc:sucrose degradation III (sucrose invertase)
- alpha-D-Glucose 6-phosphate <=> D-Fructose 6-phosphate in the chloroplast. alpha-D-Glucose 6-phosphate ketol-isomerase (EC 5.3.1.9), encoded by LOC117843611 or lcl_NC_048264.1_prot_XP_034580152.1_2732.
- Adenosine 5-triphosphate + H+, proton + beta-D-Fructose <=> Adenosine 5-diphosphate + D-Fructose 6-phosphate in the chloroplast. ATP:D-fructose 6-phosphotransferase (EC 2.7.1.1, 2.7.1.4), encoded by LOC117853823.

MetaCyc:gallate biosynthesis
- 3-Dehydroquinate <=> H2O, water + 3-Dehydroshikimate in the chloroplast. 3-dehydroquinate hydro-lyase (EC 4.2.1.10), no gene assigned.

MetaCyc:L-proline biosynthesis I (from L-glutamate)
- L-glutamic <=> H2O, water + H+, proton + (S)-1-pyrroline-5-carboxylate in the chloroplast. (spontaneous), no gene assigned.

MetaCyc:L-proline biosynthesis III (from L-ornithine)
- L-glutamic <=> H2O, water + H+, proton + (S)-1-pyrroline-5-carboxylate in the chloroplast. (spontaneous), no gene assigned.
- alpha-Ketoglutarate, 2-Oxoglutarate + L-Ornithine + H+, proton <=> Glutamate + L-glutamic in the chloroplast. L-ornithine:2-oxo-acid aminotransferase (EC 2.6.1.13), encoded by lcl_NC_048265.1_prot_XP_034587706.1_2888. Evidence and GPR from Uniprot or BRENDA

MetaCyc:L-proline degradation I
- L-glutamic <=> H2O, water + H+, proton + (S)-1-pyrroline-5-carboxylate in the chloroplast. (spontaneous), no gene assigned.

MetaCyc:seleno-amino acid biosynthesis (plants)
- O-Acetyl-L-serine + Hydrogen selenide => Acetate + H+, proton + L-Selenocysteine in the chloroplast. O3-Acetyl-L-serine acetate-lyase (adding hydrogen sulfide) (EC 2.5.1.47), encoded by LOC117857348 or LOC117857935 or lcl_NC_048267.1_prot_XP_034596753.1_720.

MetaCyc:beta-carotene biosynthesis
- Lycopene => gamma-carotene in the chloroplast. carotenoid beta-end group lyase (decyclizing) (EC 5.5.1.19), no gene assigned.
- gamma-carotene => beta-Carotene in the chloroplast. carotenoid beta-end group lyase (decyclizing) (EC 5.5.1.19), no gene assigned.

MetaCyc:L-methionine biosynthesis II
- Homocysteine + 5-Methyltetrahydropteroyltri-L-glutamate => L-Methionine + Tetrahydropteroyltri-L-glutamate in the chloroplast. 5-Methyltetrahydropteroyltri-L-glutamate:L-homocysteine S-methyltransferase (EC 2.1.1.14), no gene assigned.
- Adenosine 5-triphosphate + Homoserine => Adenosine 5-diphosphate + H+, proton + O-Phosphohomoserine in the chloroplast. H-Ser kinase (EC 2.7.1.39), encoded by LOC117841693.

MetaCyc:violaxanthin, antheraxanthin and zeaxanthin interconversion
- O2, oxygen + 2 H+, proton + 2 Reduced ferredoxin + Zeaxanthin => H2O, water + 2 Oxidized ferredoxin + Antheraxanthin in the chloroplast. zeaxanthin,NADH:oxygen oxidoreductase (EC 1.14.15.21), no gene assigned.
- O2, oxygen + 2 H+, proton + 2 Reduced ferredoxin + Antheraxanthin => H2O, water + 2 Oxidized ferredoxin + Violaxanthin in the chloroplast. zeaxanthin,NADH:oxygen oxidoreductase (EC 1.14.15.21), no gene assigned.

MetaCyc:neoxanthin biosynthesis
- Violaxanthin <=> neoxanthin in the chloroplast. violaxanthin-neoxanthin isomerase (epoxide-opening) (EC 5.3.99.9), no gene assigned.
- neoxanthin <=> 9'-cis-Neoxanthin in the chloroplast. rxn04758 (EC 1.14.15.24), encoded by lcl_NC_048269.1_prot_XP_034602198.1_2509 or lcl_NC_048271.1_prot_XP_034571311.1_6363.

MetaCyc:abscisic acid biosynthesis
- O2, oxygen + 9'-cis-Neoxanthin <=> Xanthoxin + C25-Allenic-apo-aldehyde in the chloroplast. 9'-cis-Neoxanthin:9-cis-epoxycarotenoid dioxygenase (EC 1.13.11.51), encoded by LOC117836229.

MetaCyc:zeaxanthin biosynthesis
- O2, oxygen + 2 H+, proton + 2 Reduced ferredoxin + beta-Carotene => H2O, water + 2 Oxidized ferredoxin + beta-Cryptoxanthin in the chloroplast. beta-carotene,reduced ferredoxin [iron-sulfur] cluster:oxygen 3-oxidoreductase (EC 1.14.15.24), encoded by lcl_NC_048269.1_prot_XP_034602198.1_2509 or lcl_NC_048271.1_prot_XP_034571311.1_6363.
- O2, oxygen + 2 H+, proton + 2 Reduced ferredoxin + beta-Cryptoxanthin => H2O, water + 2 Oxidized ferredoxin + Zeaxanthin in the chloroplast. beta-cryptoxanthin,reduced ferredoxin [iron-sulfur] cluster:oxygen 3-oxidoreductase (EC 1.14.15.24), encoded by lcl_NC_048269.1_prot_XP_034602198.1_2509 or lcl_NC_048271.1_prot_XP_034571311.1_6363.

Lysine degradation
- NAD+ + Enzyme N6-(dihydrolipoyl)lysine <=> NADH + H+, proton + Enzyme N6-(lipoyl)lysine in the chloroplast. enzyme N6-(dihydrolipoyl)lysine:NAD+ oxidoreductase (EC 1.8.1.4), encoded by lcl_NC_048269.1_prot_XP_034604989.1_2888 and lcl_NC_048267.1_prot_XP_034595912.1_1845 and At2g35370 and lcl_NC_048267.1_prot_XP_034595004.1_3344.
- 2 [FA0705] CoA 2:0 [Acetyl coenzyme A] + 4 H+, proton <=> CoA + Acetoacetyl-CoA in the chloroplast. acetyl-CoA:acetyl-CoA C-acetyltransferase (EC 2.3.1.16, 2.3.1.9), encoded by lcl_NC_048269.1_prot_XP_034604950.1_3334 or lcl_NC_048269.1_prot_XP_034604952.1_3335. Evidence and GPR from Uniprot or BRENDA

MetaCyc:GDP-alpha-D-glucose biosynthesis
- beta-D-glucose 6-phosphate <=> Glucose 1-phosphate in the chloroplast. Phosphoglucomutase (EC 5.4.2.2), encoded by LOC117838479 or lcl_NC_048271.1_prot_XP_034573833.1_1243.
- 2 H+, proton + Glucose 1-phosphate <=> D-Glucose 6-phosphate in the chloroplast. alpha-D-glucose 1,6-phosphomutase (EC 5.4.2.2), encoded by LOC117838479.

MetaCyc:UDP-alpha-D-glucose biosynthesis
- beta-D-glucose 6-phosphate <=> Glucose 1-phosphate in the chloroplast. Phosphoglucomutase (EC 5.4.2.2), encoded by LOC117838479 or lcl_NC_048271.1_prot_XP_034573833.1_1243.
- 2 H+, proton + Glucose 1-phosphate <=> D-Glucose 6-phosphate in the chloroplast. alpha-D-glucose 1,6-phosphomutase (EC 5.4.2.2), encoded by LOC117838479.

MetaCyc:ascorbate glutathione cycle
- Hydrogen peroxide + 2 Ascorbate => 2 H2O, water + 2 Monodehydroascorbate in the chloroplast. L-ascorbate peroxidase (EC 1.11.1.11), encoded by lcl_NC_048269.1_prot_XP_034606074.1_3367 or lcl_NC_048269.1_prot_XP_034606149.1_1243.

MetaCyc:CO2 fixation into oxaloacetate (anaplerotic)
- H+, proton + Bicarbonate <=> H2O, water + CO2, carbon dioxide in the chloroplast. carbonate hydro-lyase (carbon-dioxide-forming) (EC 4.2.1.1), encoded by LOC117855863.

MetaCyc:cyanate degradation
- H+, proton + Bicarbonate <=> H2O, water + CO2, carbon dioxide in the chloroplast. carbonate hydro-lyase (carbon-dioxide-forming) (EC 4.2.1.1), encoded by LOC117855863.
- H+, proton + Bicarbonate + Cyanate => CO2, carbon dioxide + Carbamate in the chloroplast. carbamate hydro-lyase; (EC 4.2.1.104), encoded by Potri.010G068200. Evidence and GPR from Uniprot or BRENDA

MetaCyc:sulfate activation for sulfonation
- Adenosine 5-triphosphate + Sulfate + H+, proton => Diphosphate, Pyrophosphate + Adenosine 5-phosphosulfate in the chloroplast. ATP sulfurylase (EC 2.7.7.4), encoded by LOC117840214 or LOC117862786 or lcl_NC_048269.1_prot_XP_034602202.1_135.
- Adenosine 5-triphosphate + 3 H+, proton + Adenosine 5-phosphosulfate => Adenosine 5-diphosphate + 3'-Phosphoadenylyl sulfate in the chloroplast. ATP:adenylylsulfate 3'-phosphotransferase (EC 2.7.1.25), encoded by LOC117835904 or LOC117866352. Imported from aragem model, gpr from Uniprot

UMP synthesis
- H2O, water + 2 Adenosine 5-triphosphate + Glutamine + Bicarbonate => 2 Adenosine 5-diphosphate + Orthophosphate + Glutamate + 2 H+, proton + Carbamoyl phosphate in the chloroplast. CBP synthase (EC 6.3.5.5), encoded by lcl_NC_048267.1_prot_XP_034598072.1_2379 and At3g27740.

MetaCyc:L-glutamine biosynthesis I
- Adenosine 5-triphosphate + Ammonia + Glutamate => Adenosine 5-diphosphate + Orthophosphate + Glutamine + H+, proton in the chloroplast. Gln synthetase (EC 6.3.1.2), encoded by LOC117850814 or lcl_NC_048263.1_prot_XP_034572632.1_3637 or lcl_NC_048265.1_prot_XP_034588583.1_304 or lcl_NC_048271.1_prot_XP_034573834.1_1242 or lcl_NC_048271.1_prot_XP_034577227.1_5485.

glutamine synthesis
- Adenosine 5-triphosphate + Ammonia + Glutamate => Adenosine 5-diphosphate + Orthophosphate + Glutamine + H+, proton in the chloroplast. Gln synthetase (EC 6.3.1.2), encoded by LOC117850814 or lcl_NC_048263.1_prot_XP_034572632.1_3637 or lcl_NC_048265.1_prot_XP_034588583.1_304 or lcl_NC_048271.1_prot_XP_034573834.1_1242 or lcl_NC_048271.1_prot_XP_034577227.1_5485.

THF recycling
- NADH + CO2, carbon dioxide <=> NAD+ + Formate in the chloroplast. For dehydrogenase (EC 1.2.1.2), encoded by lcl_NC_048266.1_prot_XP_034591485.1_1596.
- Adenosine 5-triphosphate + Formate + 5,6,7,8-Tetrahydrofolate => Adenosine 5-diphosphate + Orthophosphate + 10-Formyltetrahydrofolate in the chloroplast. For-THF ligase (EC 6.3.4.3), encoded by lcl_NC_048264.1_prot_XP_034581368.1_2621.

MetaCyc:nitrate reduction II (assimilatory)
- 8 H+, proton + Nitrite + 6 Reduced ferredoxin => 2 H2O, water + Ammonia + 6 Oxidized ferredoxin in the chloroplast. Fd-NO2 reductase (EC 1.7.7.1), encoded by LOC117839299.

nitrate assimilation
- 8 H+, proton + Nitrite + 6 Reduced ferredoxin => 2 H2O, water + Ammonia + 6 Oxidized ferredoxin in the chloroplast. Fd-NO2 reductase (EC 1.7.7.1), encoded by LOC117839299.

pyrophosphate recycling
- H2O, water + Diphosphate, Pyrophosphate => 2 Orthophosphate + H+, proton in the chloroplast. inorganic PPiase (EC 3.6.1.1), encoded by LOC117839486 or lcl_NC_048263.1_prot_XP_034575720.1_3870.

NAD synthesis
- Dihydroxyacetone phosphate + iminoaspartate => 2 H2O, water + Orthophosphate + H+, proton + quinolinate in the chloroplast. Quinolinate synthase (EC 2.5.1.72), no gene assigned.
- 2 H+, proton + 5-Phosphoribosyl 1-pyrophosphate + quinolinate => CO2, carbon dioxide + Diphosphate, Pyrophosphate + Nicotinic acid ribonucleotide in the chloroplast. quinolinic acid phosphoribosyltransferase (EC 2.4.2.19), encoded by LOC117842022.

PRPP synthesis
- Adenosine 5-triphosphate + D-Ribose 5-phosphate => Adenosine 5-monophosphate + H+, proton + 5-Phosphoribosyl 1-pyrophosphate in the chloroplast. R5P diphosphokinase (EC 2.7.6.1), encoded by LOC117840500 or LOC117853800 or lcl_NC_048263.1_prot_XP_034576901.1_1157.

pyruvate decarboxylation
- (R)-N6-lipoyl-L-lysyl-[protein] + 2-(alpha-Hydroxyethyl)thiamine diphosphate => ThPP, Thiamine pyrophosphate + (R)-N6-(S8-acetyldihydrolipoyl)-L-lysine residue in the chloroplast. Pyr dehydrogenase (EC 1.2.4.1), encoded by LOC117837105 or LOC117838845 or LOC117849562 or LOC117851511 or lcl_NC_048265.1_prot_XP_034587037.1_4338 or lcl_NC_048271.1_prot_XP_034572581.1_1679 or lcl_NC_048271.1_prot_XP_034572582.1_1678 or lcl_NC_048271.1_prot_XP_034574916.1_301.
- CoA + (R)-N6-(S8-acetyldihydrolipoyl)-L-lysine residue <=> [FA0705] CoA 2:0 [Acetyl coenzyme A] + (R)-N6-dihydrolipoyl-L-lysyl-(protein) in the chloroplast. DHL acetyltransferase (EC 2.3.1.12), encoded by LOC117864327.

MetaCyc:UDP-alpha-D-galactose biosynthesis
- UDP-Glucose <=> UDP-alpha-D-galactose in the chloroplast. UDPG epimerase (EC 5.1.3.2), no gene assigned.

UDP-galactose synthesis
- UDP-Glucose <=> UDP-alpha-D-galactose in the chloroplast. UDPG epimerase (EC 5.1.3.2), no gene assigned.

lysophosphatidic acid synthesis, chloroplast
- sn-Glycerol 3-phosphate [chloroplast] + [FA0706] 16:0-acp [Hexadecanoyl-[acyl-carrier-protein]] [chloroplast] => holo-[acyl-carrier-protein] [chloroplast] + [GP1005] LPA(16:0/0:0) [chloroplastMembrane]. glycerol 3-phosphate acyltransferase (EC 2.3.1.15), encoded by LOC117837510. PMID 16774646.
- sn-Glycerol 3-phosphate [chloroplast] + [FA0706] 18:1(9Z)-acp [Oleoyl-(acyl-carrier-protein)] [chloroplast] => holo-[acyl-carrier-protein] [chloroplast] + [GP1005] LPA(18:1(9Z)/0:0), prokaryotic [chloroplastMembrane]. glycerol 3-phosphate acyltransferase (EC 2.3.1.15), encoded by LOC117837510. PMID 16774646.

phosphatidic acid synthesis, chloroplast
- [FA0706] 16:0-acp [Hexadecanoyl-[acyl-carrier-protein]] [chloroplast] + [GP1005] LPA(16:0/0:0) [chloroplastMembrane] => holo-[acyl-carrier-protein] [chloroplast] + [GP1001] PA(16:0/16:0) [chloroplastMembrane]. 1-acyl-sn-glycerol-3-phosphate acyltransferase (EC 2.3.1.n4), no gene assigned. PMID 15169931.
- [FA0706] 16:0-acp [Hexadecanoyl-[acyl-carrier-protein]] [chloroplast] + [GP1005] LPA(18:1(9Z)/0:0), prokaryotic [chloroplastMembrane] => holo-[acyl-carrier-protein] [chloroplast] + [GP1001] PA(18:1(9Z)/16:0), prokaryotic [chloroplastMembrane]. 1-acyl-sn-glycerol-3-phosphate acyltransferase (EC 2.3.1.n4), no gene assigned. PMID 15169931.

CDP-diacylglycerol synthesis, chloroplast
- Cytidine triphosphate [chloroplast] + H+, proton [chloroplast] + [GP1001] PA(18:1(9Z)/16:0), prokaryotic [chloroplastMembrane] => Diphosphate, Pyrophosphate [chloroplast] + [GP1301] CDP-DG(18:1(9Z)/16:0), prokaryotic [chloroplastMembrane]. CDP-diacylglycerol synthase (EC 2.7.7.41), encoded by LOC117841404.

phosphatidylglycerol synthesis, chloroplast
- O2, oxygen [chloroplast] + 2 H+, proton [chloroplast] + 2 Reduced ferredoxin [chloroplast] + [GP0401] PG(18:1(9Z)/16:1(3E)), prokaryotic [chloroplastMembrane] => 2 H2O, water [chloroplast] + 2 Oxidized ferredoxin [chloroplast] + [GP0401] PG(18:2(9Z,12Z)/16:1(3E)), prokaryotic [chloroplastMembrane]. omega-6 fatty acid desaturase, chloroplastic (EC 1.14.19.23), encoded by LOC117860498.
- H2O, water [chloroplast] + [GP0501] PGP(18:1(9Z)/16:0), prokaryotic [chloroplastMembrane] => Orthophosphate [chloroplast] + [GP0401] PG(18:1(9Z)/16:0), prokaryotic [chloroplastMembrane]. phosphatidylglycerol-phosphate phosphatase (EC 3.1.3.27), no gene assigned.

phosphatidylglycerophosphate synthesis, chloroplast
- sn-Glycerol 3-phosphate [chloroplast] + [GP1301] CDP-DG(18:1(9Z)/16:0), prokaryotic [chloroplastMembrane] => Cytidine 5-monophosphate [chloroplast] + H+, proton [chloroplast] + [GP0501] PGP(18:1(9Z)/16:0), prokaryotic [chloroplastMembrane]. phosphatidylglycerol-phosphate synthase (EC 2.7.8.5), no gene assigned.

sulfolipid synthesis, prokaryotic pathway
- UDP-6-sulfoquinovose [chloroplast] + [GL0201] DG(18:1(9Z)/16:0), prokaryotic [chloroplastMembrane] => Uridine diphosphate [chloroplast] + H+, proton [chloroplast] + [GL0501] SQDG(18:1(9Z)/16:0), prokaryotic [chloroplastMembrane]. sulfoquinovosyl transferase (EC 2.4.1.-), no gene assigned.
- O2, oxygen [chloroplast] + 2 H+, proton [chloroplast] + 2 Reduced ferredoxin [chloroplast] + [GL0501] SQDG(18:1(9Z)/16:0), prokaryotic [chloroplastMembrane] => 2 H2O, water [chloroplast] + 2 Oxidized ferredoxin [chloroplast] + [GL0501] SQDG(18:2(9Z,12Z)/16:0), prokaryotic [chloroplastMembrane]. omega-6 fatty acid desaturase, chloroplastic (EC 1.14.19.23), encoded by LOC117860498.

MetaCyc:sulfoquinovosyl diacylglycerol biosynthesis
- UDP-Glucose + H+, proton + Sulfite => H2O, water + UDP-6-sulfoquinovose in the chloroplast. UDP-sulfoquinovose synthase (EC 3.13.1.1), encoded by LOC117848169.

lipid remodeling, heat shock stress
- H2O, water [chloroplast] + [GL0501] MGDG(18:2(9Z,12Z)_18:3(9Z,12Z,15Z)) [chloroplastMembrane] => H+, proton [chloroplast] + [FA0101] FA 18:3(9Z,12Z,15Z) [chloroplastMembrane] + [GL0401] MGMG(0:0/18:2(9Z,12Z)) [chloroplast]. heat Inducible Lipase (EC 3.1.1.-), no gene assigned.